Cardiolipin Biosynthesis CL(22:5(7Z,10Z,13Z,16Z,19Z)/22:6(4Z,7Z,10Z,13Z,16Z,19Z)/20:2(11Z,14Z)/20:5(5Z,8Z,11Z,14Z,17Z)) (SMP0344703)

Organism: Mus musculus
Category: Metabolite Pathway / Metabolic

Summary:
Cardiolipin (CL) is an important component of the inner mitochondrial membrane where it constitutes about 20% of the total lipid composition. It is essential for the optimal function of numerous enzymes that are involved in mitochondrial energy metabolism (Wikipedia). Cardiolipin biosynthesis occurs mainly in the mitochondria, but there also exists an alternative synthesis route for CDP-diacylglycerol that takes place in the endoplasmic reticulum. This second route may supplement this pathway. All membrane-localized enzymes are coloured dark green in the image. First, dihydroxyacetone phosphate (or glycerone phosphate) from glycolysis is used by the cytosolic enzyme glycerol-3-phosphate dehydrogenase [NAD(+)] to synthesize sn-glycerol 3-phosphate. Second, the mitochondrial outer membrane enzyme glycerol-3-phosphate acyltransferase esterifies an acyl-group to the sn-1 position of sn-glycerol 3-phosphate to form 1-acyl-sn-glycerol 3-phosphate (lysophosphatidic acid or LPA). Third, the enzyme 1-acyl-sn-glycerol-3-phosphate acyltransferase converts LPA into phosphatidic acid (PA or 1,2-diacyl-sn-glycerol 3-phosphate) by esterifying an acyl-group to the sn-2 position of the glycerol backbone. PA is then transferred to the inner mitochondrial membrane to continue cardiolipin synthesis. Fourth, magnesium-dependent phosphatidate cytidylyltransferase catalyzes the conversion of PA into CDP-diacylglycerol. Fifth, CDP-diacylglycerol--glycerol-3-phosphate 3-phosphatidyltransferase synthesizes phosphatidylglycerophosphate (PGP). Sixth, phosphatidylglycerophosphatase and protein-tyrosine phosphatase dephosphorylates PGP to form phosphatidylglycerol (PG). Last, cardiolipin synthase catalyzes the synthesis of cardiolipin by transferring a phosphatidyl group from a second CDP-diacylglycerol to PG. It requires a divalent metal cation cofactor.

Reactions among these elements:
1. Dihydroxyacetone phosphate + NADH => Glycerol 3-phosphate + NAD; enzyme: Glycerol-3-phosphate dehydrogenase [NAD(+)], cytoplasmic (Gpd1)
2. Clupanodonoyl-CoA + Glycerol 3-phosphate => Coenzyme A + LysoPA(22:5(7Z,10Z,13Z,16Z,19Z)/0:0); enzyme: Glycerol-3-phosphate acyltransferase (Gpam)
3. LysoPA(22:5(7Z,10Z,13Z,16Z,19Z)/0:0) + Docosahexaenoyl-CoA => PA(22:5(7Z,10Z,13Z,16Z,19Z)/22:6(4Z,7Z,10Z,13Z,16Z,19Z)) + Coenzyme A; enzyme: 1-Acyl-sn-glycerol-3-phosphate acyltransferase epsilon (Agpat5)
4. Cytidine triphosphate + PA(22:5(7Z,10Z,13Z,16Z,19Z)/22:6(4Z,7Z,10Z,13Z,16Z,19Z)) => Pyrophosphate + CDP-DG(22:5(7Z,10Z,13Z,16Z,19Z)/22:6(4Z,7Z,10Z,13Z,16Z,19Z)); enzyme: Phosphatidate cytidylyltransferase 2 (Cds2)
5. CDP-DG(22:5(7Z,10Z,13Z,16Z,19Z)/22:6(4Z,7Z,10Z,13Z,16Z,19Z)) + Glycerol 3-phosphate => PGP(22:5(7Z,10Z,13Z,16Z,19Z)/22:6(4Z,7Z,10Z,13Z,16Z,19Z)) + Cytidine monophosphate; enzyme: CDP-diacylglycerol--glycerol-3-phosphate 3-phosphatidyltransferase, mitochondrial (Pgs1)

Proteins:
Glycerol-3-phosphate dehydrogenase [NAD(+)], cytoplasmic (Gpd1, P13707); Glycerol-3-phosphate dehydrogenase [NAD(+)], cytoplasmic (Gpd1, Q5DTS5); 1-Acyl-sn-glycerol-3-phosphate acyltransferase epsilon (Agpat5, Q9D1E8); 1-acyl-sn-glycerol-3-phosphate acyltransferase epsilon (Agpat5, Q8CGN6); Phosphatidate cytidylyltransferase 2 (Cds2, Q99L43); Phosphatidate cytidylyltransferase 2 (Cds2, Q6NSU1); CDP-diacylglycerol--glycerol-3-phosphate 3-phosphatidyltransferase, mitochondrial (Pgs1, Q8BHF7); CDP-diacylglycerol--glycerol-3-phosphate 3-phosphatidyltransferase, mitochondrial (Pgs1, Q8R4R7); Phosphatidylglycerophosphatase and protein-tyrosine phosphatase 1 (Ptpmt1, Q66GT5); Phosphatidylglycerophosphatase and protein-tyrosine phosphatase 1 (Ptpmt1, Q9D622); Glycerol-3-phosphate acyltransferase; Cardiolipin synthase

Genes in the diagram:
Gpam, Crls1

Metabolites:
CDP-DG(22:5(7Z,10Z,13Z,16Z,19Z)/22:6(4Z,7Z,10Z,13Z,16Z,19Z)); Clupanodonoyl-CoA; Coenzyme A; Cytidine monophosphate; Cytidine triphosphate; Dihydroxyacetone phosphate; Docosahexaenoyl-CoA; Glycerol 3-phosphate; Hydrogen Ion; LysoPA(22:5(7Z,10Z,13Z,16Z,19Z)/0:0); NAD; NADH; PA(22:5(7Z,10Z,13Z,16Z,19Z)/22:6(4Z,7Z,10Z,13Z,16Z,19Z)); PG(16:0/16:0); PGP(22:5(7Z,10Z,13Z,16Z,19Z)/22:6(4Z,7Z,10Z,13Z,16Z,19Z)); Phosphate; Pyrophosphate; Water

References:
PMID 3027100, PMID 3755721, PMID 3015943, PMID 1721057, PMID 16682971, PMID 16141072